Taurine and hypotaurine metabolism - Staphylococcus aureus subsp. aureus 6850 (MSSA)
KEGG pathway saue00430
Organism: Staphylococcus aureus subsp. aureus 6850 (MSSA) (Prokaryotes > Bacteria > Bacilli > Staphylococcus)
Genes are placed on KEGG's reference pathway by orthology. The organism may not use every step.
Class: Metabolism > Metabolism of other amino acids

[Phosphate acetyltransferase-acetate kinase pathway, acetyl-CoA => acetate (module M00579, complete in this genome)]
Step 1: Acetyl-CoA <=> Acetyl phosphate. Acetyl-CoA + Orthophosphate <=> CoA + Acetyl phosphate (R00230, EC 2.3.1.8). Catalysed by phosphate acetyltransferase: pta (RSAU_000540).
Step 2: Acetyl phosphate <=> Acetate. ATP + Acetate <=> ADP + Acetyl phosphate (R00315, EC 2.7.2.1). Catalysed by acetate kinase: ackA (RSAU_001568).

[Further reactions]
- L-Glutamate => 2-Oxoglutarate. L-Glutamate + NAD+ + H2O <=> 2-Oxoglutarate + Ammonia + NADH + H+ (R00243, EC 1.4.1.2). Catalysed by glutamate dehydrogenase: gluD (RSAU_000835).
- Taurine => 5-L-Glutamyl-taurine. (5-L-Glutamyl)-peptide + Taurine <=> Peptide + 5-L-Glutamyl-taurine (R01687, EC 2.3.2.2). Catalysed by gamma-glutamyltranspeptidase / glutathione hydrolase: ggt (RSAU_000153).
- L-Alanine <=> Pyruvate. L-Alanine + NAD+ + H2O <=> Pyruvate + Ammonia + NADH + H+ (R00396, EC 1.4.1.1). Catalysed by alanine dehydrogenase: ald2 (RSAU_001566).

[Modules complete in this genome]
- Phosphate acetyltransferase-acetate kinase pathway, acetyl-CoA => acetate (M00579)
